Central Metabolism in an organism or community that the file does not name
Subsystem of SRR9205777.asm1 (Gibbons-Lab/2021_microbiome_course_data), a genome-scale metabolic model of an organism or community that the file does not name. It holds 7 reactions and 7 genes.
The model file names no subsystems; reactions are grouped by the subsystem or pathway that their identifiers have in BiGG, VMH, KEGG or MetaCyc, so a group may be only a fragment of its pathway.

reaction | equation | compartment | EC | gene rule | PMID
13PPDH: 1,3-propanediol dehydrogenase | 3-Hydroxypropanal + H+ + Nicotinamide adenine dinucleotide - reduced <-> 1,3-Propanediol + Nicotinamide adenine dinucleotide | cytosol | 1.1.1.202 | k141_31_140 | -
IBTMr: Isobutyryl-CoA mutase | Butanoyl-CoA <-> Isobutyryl-CoA | cytosol | 5.4.99.13 | k141_20_22 | -
INS2D: Inositol 2-dehydrogenase | Myo-Inositol + Nicotinamide adenine dinucleotide -> 2-Inosose + H+ + Nicotinamide adenine dinucleotide - reduced | cytosol | 1.1.1.18 | - | -
OCOAT1: 3-oxoacid CoA-transferase (Succinyl-CoA: acetoacetate) | Acetoacetate + Succinyl-CoA <-> Acetoacetyl-CoA + Succinate | cytosol | 2.8.3.5 | k141_78_22 | -
FRD2rpp: Fumarate reductase / succinate dehydrogenase (irreversible) (periplasmic, membrane potential dissipating) | 2 H+ [periplasm] + Menaquinone 8 [cytosol] + Succinate [cytosol] -> Fumarate [cytosol] + 2 H+ [cytosol] + Menaquinol 8 [cytosol] | several | - | k141_39_16 and k141_39_17 and k141_39_18 | -
PPDK: Pyruvate,phosphate dikinase. | ATP + Phosphate + Pyruvate -> AMP + H+ + Phosphoenolpyruvate + Diphosphate | cytosol | 2.7.9.1 | k141_63_18 | -
VACOAI: Vinylacetyl-CoA Delta-isomerase | Vinylacetyl-CoA <-> Crotonoyl-CoA | cytosol | 5.3.3.3 | - | -